Cardiolipin Biosynthesis CL(i-12:0/i-20:0/23:0/25:0) (PW500366)

Organism: Homo sapiens
Category: Metabolic

Reactions among these elements
1. Dihydroxyacetone phosphate + NADH => Glycerol 3-phosphate + NAD; catalyst: Glycerol-3-phosphate dehydrogenase [NAD(+)], cytoplasmic (GPD1)
2. Isododecanoyl-CoA + Glycerol 3-phosphate => Coenzyme A + LysoPA(i-12:0/0:0); catalyst: Glycerol-3-phosphate acyltransferase (GPAM)
3. LysoPA(i-12:0/0:0) + Isoeicosanoyl-CoA => PA(i-12:0/i-20:0) + Coenzyme A; catalyst: 1-Acyl-sn-glycerol-3-phosphate acyltransferase epsilon (AGPAT5)
4. Cytidine triphosphate + PA(i-12:0/i-20:0) => Pyrophosphate + CDP-DG(i-12:0/i-20:0); catalyst: Phosphatidate cytidylyltransferase 2 (CDS2)
5. CDP-DG(i-12:0/i-20:0) + Glycerol 3-phosphate => PGP(i-12:0/i-20:0) + Cytidine monophosphate; catalyst: CDP-diacylglycerol--glycerol-3-phosphate 3-phosphatidyltransferase, mitochondrial (PGS1)

Proteins
Glycerol-3-phosphate dehydrogenase [NAD(+)], cytoplasmic (GPD1, P21695); 1-Acyl-sn-glycerol-3-phosphate acyltransferase epsilon (AGPAT5, Q9NUQ2); Phosphatidate cytidylyltransferase 2 (CDS2, O95674); CDP-diacylglycerol--glycerol-3-phosphate 3-phosphatidyltransferase, mitochondrial (PGS1, Q32NB8); Phosphatidylglycerophosphatase and protein-tyrosine phosphatase 1 (PTPMT1, Q8WUK0); Cardiolipin synthase (CRLS1, Q9UJA2); Glycerol-3-phosphate acyltransferase

Genes in the diagram
GPAM

Metabolites
CDP-DG(i-12:0/i-20:0); Coenzyme A; Cytidine monophosphate; Cytidine triphosphate; Dihydroxyacetone phosphate; Glycerol 3-phosphate; Hydrogen Ion; Isododecanoyl-CoA; Isoeicosanoyl-CoA; LysoPA(i-12:0/0:0); NAD; NADH; PA(i-12:0/i-20:0); PG(16:0/16:0); PGP(i-12:0/i-20:0); Phosphate; Pyrophosphate; Water

Description
Cardiolipin (CL) is an important component of the inner mitochondrial membrane where it constitutes about 20% of the total lipid composition. It is essential for the optimal function of numerous enzymes that are involved in mitochondrial energy metabolism (Wikipedia). Cardiolipin biosynthesis occurs mainly in the mitochondria, but there also exists an alternative synthesis route for CDP-diacylglycerol that takes place in the endoplasmic reticulum. This second route may supplement this pathway. All membrane-localized enzymes are coloured dark green in the image. First, dihydroxyacetone phosphate (or glycerone phosphate) from glycolysis is used by the cytosolic enzyme glycerol-3-phosphate dehydrogenase [NAD(+)] to synthesize sn-glycerol 3-phosphate. Second, the mitochondrial outer membrane enzyme glycerol-3-phosphate acyltransferase esterifies an acyl-group to the sn-1 position of sn-glycerol 3-phosphate to form 1-acyl-sn-glycerol 3-phosphate (lysophosphatidic acid or LPA). Third, the enzyme 1-acyl-sn-glycerol-3-phosphate acyltransferase converts LPA into phosphatidic acid (PA or 1,2-diacyl-sn-glycerol 3-phosphate) by esterifying an acyl-group to the sn-2 position of the glycerol backbone. PA is then transferred to the inner mitochondrial membrane to continue cardiolipin synthesis. Fourth, magnesium-dependent phosphatidate cytidylyltransferase catalyzes the conversion of PA into CDP-diacylglycerol. Fifth, CDP-diacylglycerol--glycerol-3-phosphate 3-phosphatidyltransferase synthesizes phosphatidylglycerophosphate (PGP). Sixth, phosphatidylglycerophosphatase and protein-tyrosine phosphatase dephosphorylates PGP to form phosphatidylglycerol (PG). Last, cardiolipin synthase catalyzes the synthesis of cardiolipin by transferring a phosphatidyl group from a second CDP-diacylglycerol to PG. It requires a divalent metal cation cofactor.

References
PMID 16678169, PMID 21173190, PMID 22409430, PMID 16460752